One subsystem of AGORA2 Clostridium innocuum 2959, a genome-scale metabolic model of Clostridium innocuum 2959, version 2.01: 14 reactions and 8 genes.

1. 1-deoxy-D-xylulose 5-phosphate synthase, EC 4.1.3.37
   Glyceraldehyde 3-phosphate + H+ + Pyruvate => CO2 + 1-deoxy-D-xylulose 5-phosphate  (cytosol)
   Genes: 999413.4.3613.peg
   MetaNetX MNXR55306

2. 1-deoxy-D-xylulose reductoisomerase, reversible, EC 1.1.1.267
   1-deoxy-D-xylulose 5-phosphate + H+ + NADPH <=> 2-C-methyl-D-erythritol 4-phosphate + NADP+  (cytosol)
   Genes: g.32468.CDS.3883
   MetaNetX MNXR1818

3. 2-C-methyl-D-erythritol 4-phosphate cytidylyltransferase, EC 2.7.7.60
   2-C-methyl-D-erythritol 4-phosphate + CTP + H+ => 4-(cytidine 5-diphospho)-2-C-methyl-D-erythritol + Diphosphate  (cytosol)
   Genes: g.32468.CDS.1962
   MetaNetX MNXR69431

4. 4-(cytidine 5-diphospho)-2-C-methyl-D-erythritol kinase, EC 2.7.1.148
   4-(cytidine 5-diphospho)-2-C-methyl-D-erythritol + ATP => 2-phospho-4-(cytidine 5-diphospho)-2-C-methyl-D-erythritol + ADP + H+  (cytosol)
   Genes: g.32468.CDS.1986
   MetaNetX MNXR1102

5. 2-C-methyl-D-erythritol 2,4-cyclodiphosphate synthase, EC 4.6.1.12
   2-phospho-4-(cytidine 5-diphospho)-2-C-methyl-D-erythritol => 2-C-methyl-D-erythritol 2,4-cyclodiphosphate + CMP  (cytosol)
   Genes: g.32468.CDS.343
   MetaNetX MNXR3474

6. 2C-methyl-D-erythritol 2,4 cyclodiphosphate dehydratase, EC 1.17.7.1
   2-C-methyl-D-erythritol 2,4-cyclodiphosphate + NADH => 1-hydroxy-2-methyl-2-(E)-butenyl 4-diphosphate + H2O + NAD+  (cytosol)
   Genes: g.32468.CDS.3365
   MetaNetX MNXR55700

7. 1-hydroxy-2-methyl-2-(E)-butenyl 4-diphosphate reductase (dmpp), EC 1.17.1.2
   1-hydroxy-2-methyl-2-(E)-butenyl 4-diphosphate + H+ + NADH => Dimethylallyl diphosphate + H2O + NAD+  (cytosol)
   Genes: g.32468.CDS.3153
   MetaNetX MNXR68731

8. 4-hydroxy-3-methylbut-2-enyl diphosphate reductase (NADP), reversible, EC 1.17.1.2
   1-hydroxy-2-methyl-2-(E)-butenyl 4-diphosphate + H+ + NADPH <=> Dimethylallyl diphosphate + H2O + NADP+  (cytosol)
   Genes: g.32468.CDS.3153
   MetaNetX MNXR71767

9. 1-hydroxy-2-methyl-2-(E)-butenyl 4-diphosphate reductase (ipdp), EC 1.17.1.2
   1-hydroxy-2-methyl-2-(E)-butenyl 4-diphosphate + H+ + NADH => H2O + Isopentenyl diphosphate + NAD+  (cytosol)
   Genes: g.32468.CDS.3153
   MetaNetX MNXR55660

10. geranylgeranyltranstransferase, EC 2.5.1.81
   2-trans,6-trans,10-trans-geranylgeranyl diphosphate(3-) + Isopentenyl diphosphate => all-trans-Pentaprenyl diphosphate + Diphosphate  (cytosol)
   Genes: g.32468.CDS.3356
   MetaNetX MNXR71442

11. trans-pentaprenyltranstransferase, EC 2.5.1.90
   Isopentenyl diphosphate + all-trans-Pentaprenyl diphosphate => all-trans-Hexaprenyl diphosphate + Diphosphate  (cytosol)
   Genes: g.32468.CDS.3356
   MetaNetX MNXR74519

12. trans-hexaprenyltranstransferase, EC 2.5.1.30
   all-trans-Hexaprenyl diphosphate + Isopentenyl diphosphate => all-trans-Heptaprenyl diphosphate + Diphosphate  (cytosol)
   Genes: g.32468.CDS.3356 and unknown gene
   MetaNetX MNXR69238

13. all-trans-Heptaprenyltransferase, EC 2.5.1.90
   all-trans-Heptaprenyl diphosphate + Isopentenyl diphosphate => all-trans-Octaprenyl diphosphate + Diphosphate  (cytosol)
   MetaNetX MNXR74518

14. isopentenyl-diphosphateNAD(P)+ oxidoreductase, EC 1.17.1.2
   1-hydroxy-2-methyl-2-(E)-butenyl 4-diphosphate + H+ + NADPH => H2O + Isopentenyl diphosphate + NADP+  (cytosol)
   Genes: g.32468.CDS.3153
   MetaNetX MNXR57060

Subsystem: Terpenoid backbone biosynthesis